Organism: Homo sapiens
Category: Metabolic

## Reactions
1. NADH + Dihydroxyacetone phosphate + Hydrogen Ion => NAD + Glycerol 3-phosphate; catalysed by Glycerol-3-phosphate dehydrogenase [NAD(+)], cytoplasmic (GPD1)
2. Isotetracosanoyl-CoA + Glycerol 3-phosphate => Coenzyme A + LPA(i-24:0/0:0); catalysed by Glycerol-3-phosphate acyltransferase 1, mitochondrial (GPAM)
3. Isohexadecanoyl-CoA + LPA(i-24:0/0:0) => Coenzyme A + PA(i-24:0/i-16:0); catalysed by 1-acyl-sn-glycerol-3-phosphate acyltransferase alpha (AGPAT1)
4. Water + PA(i-24:0/i-16:0) => DG(i-24:0/i-16:0/0:0) + Phosphate; catalysed by Phosphatidate phosphatase LPIN1 (LPIN1)
5. DG(i-24:0/i-16:0/0:0) + Pentadecanoyl-CoA => Coenzyme A + TG(i-24:0/i-16:0/15:0); catalysed by Diacylglycerol O-acyltransferase 1 (DGAT1)

## Linked pathways
Glycolysis via Dihydroxyacetone phosphate

## Proteins
Glycerol-3-phosphate acyltransferase 1, mitochondrial (GPAM, Q9HCL2); Glycerol-3-phosphate dehydrogenase [NAD(+)], cytoplasmic (GPD1, P21695); 1-acyl-sn-glycerol-3-phosphate acyltransferase alpha (AGPAT1, Q99943); Diacylglycerol O-acyltransferase 1 (DGAT1, O75907); Phosphatidate phosphatase LPIN1 (LPIN1, Q14693)

## Metabolites
Coenzyme A; DG(i-24:0/i-16:0/0:0); Dihydroxyacetone phosphate; Glycerol 3-phosphate; Hydrogen Ion; Isohexadecanoyl-CoA; Isotetracosanoyl-CoA; LPA(i-24:0/0:0); NAD; NADH; PA(i-24:0/i-16:0); Pentadecanoyl-CoA; Phosphate; TG(i-24:0/i-16:0/15:0); Water

## Summary
A triglyceride (TG, triacylglycerol, TAG, or triacylglyceride) is an ester derived from glycerol and three fatty acids. Triglycerides are the main constituents of body fat in humans and other animals, as well as vegetable fat. They are also present in the blood to enable the bidirectional transference of adipose fat and blood glucose from the liver, and are a major component of human skin oils. (Wikipedia) De novo biosynthesis of triglycerides is also known as the phosphatidic acid pathway, and it is mainly associated with the liver and adipose tissue. All membrane-localized enzymes are coloured dark green in the image. First, dihydroxyacetone phosphate (or glycerone phosphate) from glycolysis is used by the cytosolic enzyme glycerol-3-phosphate dehydrogenase [NAD(+)] to synthesize sn-glycerol 3-phosphate. Second, the mitochondrial outer membrane enzyme glycerol-3-phosphate acyltransferase esterifies an acyl-group to the sn-1 position of sn-glycerol 3-phosphate to form 1-acyl-sn-glycerol 3-phosphate (lysophosphatidic acid or LPA). The next three steps are localized to the endoplasmic reticulum membrane. The enzyme 1-acyl-sn-glycerol-3-phosphate acyltransferase converts LPA into phosphatidic acid (1,2-diacyl-sn-glycerol 3-phosphate) by esterifying an acyl-group to the sn-2 position of the glycerol backbone. Next, magnesium-dependent phosphatidate phosphatase catalyzes the conversion of phosphatidic acid into diacylglycerol. Last, the enzyme diacylglycerol O-acyltransferase synthesizes triacylglycerol from diacylglycerol and a fatty acyl-CoA.

## References
PMID 18238778, PMID 21873652, PMID 16214399, PMID 8944226, PMID 24549054, PMID 7772607, PMID 14702039, PMID 17974005

Pathway: De Novo Triacylglycerol Biosynthesis TG(i-24:0/i-16:0/15:0) (SMP0043093, PW043997)